iGC535_HighFructose (cristalzucsd/Nitrosomonaseuropaea): Intracellular demand
Organism: an organism or community that the file does not name
4 reactions.
The model file names no subsystems; reactions are grouped by the subsystem or pathway that their identifiers have in BiGG, VMH, KEGG or MetaCyc, so a group may be only a fragment of its pathway.

Boundary reactions, cytosol, leaves the system: Succinate; S-Adenosyl-4-methylthio-2-oxobutanoate; 5'-Deoxyadenosine; P-Cresol.